One subsystem of Dialister invisus DSM 15470 (cgj-tang/MAMBO_MCMC_run), a genome-scale metabolic model of Dialister invisus DSM 15470: 4 reactions and 2 genes.
The model file names no subsystems; reactions are grouped by the subsystem or pathway that their identifiers have in BiGG, VMH, KEGG or MetaCyc, so a group may be only a fragment of its pathway.

reaction | equation | compartment | EC | gene rule | PMID
3-hydroxyacyl-CoA dehydratase (3-hydroxyisobutyryl-CoA) | 2-Methylprop-2-enoyl-CoA + Water => (S)-3-Hydroxyisobutyryl-CoA | cytosol | 4.2.1.17 | g.2571.peg.1137 | -
2-oxoisovalerate dehydrogenase (acylating; 4-methyl-2-oxopentaoate) | 4-methyl-2-oxopentanoate + Coenzyme A + Nicotinamide adenine dinucleotide <=> carbon dioxide + Isovaleryl-CoA + Nicotinamide adenine dinucleotide - reduced | cytosol | 1.2.1.25 | Unknown | -
2-oxoisovalerate dehydrogenase (acylating; 3-methyl-2-oxobutanoate) | 3-methyl-2-oxobutanoate + Coenzyme A + Nicotinamide adenine dinucleotide => carbon dioxide + isobutyryl-CoA(4-) + Nicotinamide adenine dinucleotide - reduced | cytosol | 1.2.1.25 | - | -
2-oxoisovalerate dehydrogenase (acylating; 3-methyl-2-oxopentanoate) | 3-methyl-2-oxopentanoate + Coenzyme A + Nicotinamide adenine dinucleotide => 2-methylbutanoyl-CoA(4-) + carbon dioxide + Nicotinamide adenine dinucleotide - reduced | cytosol | 1.2.1.25 | Unknown | -

Subsystem: Valine, leucine and isoleucine degradation